Terpenoid backbone biosynthesis - Wolbachia endosymbiont of Ostrinia furnacalis
KEGG pathway wex00900
Organism: Wolbachia endosymbiont of Ostrinia furnacalis (Prokaryotes > Bacteria > Alphaproteobacteria > Wolbachia)
Derived from the reference map by orthology, which does not show that the pathway is active here.
Class: Metabolism > Metabolism of terpenoids and polyketides

Terpenoids, also known as isoprenoids, are a large class of natural products consisting of isoprene (C5) units. There are two biosynthetic pathways, the mevalonate pathway and the non-mevalonate pathway or the MEP/DOXP pathway, for the terpenoid building blocks: isopentenyl diphosphate (IPP) and dimethylallyl diphosphate (DMAPP). The action of prenyltransferases then generates higher-order building blocks: geranyl diphosphate (GPP), farsenyl diphosphate (FPP), and geranylgeranyl diphosphate (GGPP), which are the precursors of monoterpenoids (C10), sesquiterpenoids (C15), and diterpenoids (C20), respectively. Condensation of these building blocks gives rise to the precursors of sterols (C30) and carotenoids (C40). The MEP/DOXP pathway is absent in higher animals and fungi, but in green plants the MEP/DOXP and mevalonate pathways co-exist in separate cellular compartments. The MEP/DOXP pathway, operating in the plastids, is responsible for the formation of essential oil monoterpenes and linalyl acetate, some sesquiterpenes, diterpenes, and carotenoids and phytol. The mevalonate pathway, operating in the cytosol, gives rise to triterpenes, sterols, and most sesquiterpenes.

## C5 isoprenoid biosynthesis, non-mevalonate pathway (module M00096, partly present)
(1) D-Glyceraldehyde 3-phosphate + Pyruvate <=> 1-Deoxy-D-xylulose 5-phosphate. Reaction R05636. No gene is listed for this step.
(2) 1-Deoxy-D-xylulose 5-phosphate => 2-C-Methyl-D-erythritol 4-phosphate. 2-C-Methyl-D-erythritol 4-phosphate + NADP+ <=> 1-Deoxy-D-xylulose 5-phosphate + NADPH + H+ (R05688, EC 1.1.1.267). Catalysed by 1-deoxy-D-xylulose-5-phosphate reductoisomerase: dxr (M1L25_000473).
(3) 2-C-Methyl-D-erythritol 4-phosphate => 4-(Cytidine 5'-diphospho)-2-C-methyl-D-erythritol. 2-C-Methyl-D-erythritol 4-phosphate + CTP <=> 4-(Cytidine 5'-diphospho)-2-C-methyl-D-erythritol + Diphosphate (R05633, EC 2.7.7.60). Catalysed by 2-C-methyl-D-erythritol 4-phosphate cytidylyltransferase / 2-C-methyl-D-erythritol 2,4-cyclodiphosphate synthase: ispD (M1L25_000820).
(4) 4-(Cytidine 5'-diphospho)-2-C-methyl-D-erythritol => 2-Phospho-4-(cytidine 5'-diphospho)-2-C-methyl-D-erythritol. 4-(Cytidine 5'-diphospho)-2-C-methyl-D-erythritol + ATP <=> 2-Phospho-4-(cytidine 5'-diphospho)-2-C-methyl-D-erythritol + ADP (R05634, EC 2.7.1.148). Catalysed by 4-diphosphocytidyl-2-C-methyl-D-erythritol kinase: M1L25_000599.
(5) 2-Phospho-4-(cytidine 5'-diphospho)-2-C-methyl-D-erythritol => 2-C-Methyl-D-erythritol 2,4-cyclodiphosphate. 2-Phospho-4-(cytidine 5'-diphospho)-2-C-methyl-D-erythritol <=> 2-C-Methyl-D-erythritol 2,4-cyclodiphosphate + CMP (R05637, EC 4.6.1.12). Catalysed by 2-C-methyl-D-erythritol 4-phosphate cytidylyltransferase / 2-C-methyl-D-erythritol 2,4-cyclodiphosphate synthase: ispD.
(6) 2-C-Methyl-D-erythritol 2,4-cyclodiphosphate => 1-Hydroxy-2-methyl-2-butenyl 4-diphosphate. 2-C-Methyl-D-erythritol 2,4-cyclodiphosphate + 2 Reduced ferredoxin <=> 1-Hydroxy-2-methyl-2-butenyl 4-diphosphate + H2O + 2 Oxidized ferredoxin (R08689, EC 1.17.7.1). Catalysed by (E)-4-hydroxy-3-methylbut-2-enyl-diphosphate synthase: ispG (M1L25_000583). Alternatively: 1-Hydroxy-2-methyl-2-butenyl 4-diphosphate + H2O + Oxidized flavodoxin <=> 2-C-Methyl-D-erythritol 2,4-cyclodiphosphate + Reduced flavodoxin (R10859, EC 1.17.7.3). Catalysed by (E)-4-hydroxy-3-methylbut-2-enyl-diphosphate synthase: ispG.
(7) 1-Hydroxy-2-methyl-2-butenyl 4-diphosphate => Isopentenyl diphosphate. 1-Hydroxy-2-methyl-2-butenyl 4-diphosphate + 2 Reduced ferredoxin + 2 H+ <=> Isopentenyl diphosphate + 2 Oxidized ferredoxin + H2O (R05884, EC 1.17.7.4). Catalysed by 4-hydroxy-3-methylbut-2-en-1-yl diphosphate reductase: ispH (M1L25_000032).
(8) Isopentenyl diphosphate <=> Dimethylallyl diphosphate. Reaction R01123. No gene is listed for this step.

## C10-C20 isoprenoid biosynthesis, bacteria (module M00364, partly present)
(1) Dimethylallyl diphosphate + Isopentenyl diphosphate => Geranyl diphosphate. Dimethylallyl diphosphate + Isopentenyl diphosphate <=> Diphosphate + Geranyl diphosphate (R01658, EC 2.5.1.1). Catalysed by farnesyl diphosphate synthase: M1L25_001093.
(2) Geranyl diphosphate + Isopentenyl diphosphate => trans,trans-Farnesyl diphosphate. Geranyl diphosphate + Isopentenyl diphosphate <=> Diphosphate + trans,trans-Farnesyl diphosphate (R02003, EC 2.5.1.10). Catalysed by farnesyl diphosphate synthase: M1L25_001093.
(3) trans,trans-Farnesyl diphosphate + Isopentenyl diphosphate => Geranylgeranyl diphosphate. Reaction R02061. No gene is listed for this step.

## Further reactions
trans-Anhydromevalonate 5-phosphate => Isopentenyl phosphate. trans-Anhydromevalonate 5-phosphate <=> Isopentenyl phosphate + CO2 (R12895, EC 4.1.1.126). Catalysed by flavin prenyltransferase: M1L25_001081.
1-Hydroxy-2-methyl-2-butenyl 4-diphosphate => Dimethylallyl diphosphate. Dimethylallyl diphosphate + 2 Oxidized ferredoxin + H2O <=> 1-Hydroxy-2-methyl-2-butenyl 4-diphosphate + 2 Reduced ferredoxin + 2 H+ (R08210, EC 1.17.7.4). Catalysed by 4-hydroxy-3-methylbut-2-en-1-yl diphosphate reductase: ispH.
trans,trans-Farnesyl diphosphate => di-trans,poly-cis-Undecaprenyl diphosphate. trans,trans-Farnesyl diphosphate + 8 Isopentenyl diphosphate <=> di-trans,poly-cis-Undecaprenyl diphosphate + 8 Diphosphate (R06447, EC 2.5.1.31). Catalysed by undecaprenyl diphosphate synthase: uppS (M1L25_000528).
trans,trans-Farnesyl diphosphate => all-trans-Octaprenyl diphosphate. trans,trans-Farnesyl diphosphate + 5 Isopentenyl diphosphate <=> all-trans-Octaprenyl diphosphate + 5 Diphosphate (R09248, EC 2.5.1.90). Catalysed by octaprenyl-diphosphate synthase: M1L25_001038.
